# Cardiolipin Biosynthesis CL(20:2(11Z,14Z)/18:1(9Z)/20:2(11Z,14Z)/20:2(11Z,14Z)) (SMP0320953)

Organism: Mus musculus
Category: Metabolite Pathway / Metabolic

## Summary
Cardiolipin (CL) is an important component of the inner mitochondrial membrane where it constitutes about 20% of the total lipid composition. It is essential for the optimal function of numerous enzymes that are involved in mitochondrial energy metabolism (Wikipedia). Cardiolipin biosynthesis occurs mainly in the mitochondria, but there also exists an alternative synthesis route for CDP-diacylglycerol that takes place in the endoplasmic reticulum. This second route may supplement this pathway. All membrane-localized enzymes are coloured dark green in the image. First, dihydroxyacetone phosphate (or glycerone phosphate) from glycolysis is used by the cytosolic enzyme glycerol-3-phosphate dehydrogenase [NAD(+)] to synthesize sn-glycerol 3-phosphate. Second, the mitochondrial outer membrane enzyme glycerol-3-phosphate acyltransferase esterifies an acyl-group to the sn-1 position of sn-glycerol 3-phosphate to form 1-acyl-sn-glycerol 3-phosphate (lysophosphatidic acid or LPA). Third, the enzyme 1-acyl-sn-glycerol-3-phosphate acyltransferase converts LPA into phosphatidic acid (PA or 1,2-diacyl-sn-glycerol 3-phosphate) by esterifying an acyl-group to the sn-2 position of the glycerol backbone. PA is then transferred to the inner mitochondrial membrane to continue cardiolipin synthesis. Fourth, magnesium-dependent phosphatidate cytidylyltransferase catalyzes the conversion of PA into CDP-diacylglycerol. Fifth, CDP-diacylglycerol--glycerol-3-phosphate 3-phosphatidyltransferase synthesizes phosphatidylglycerophosphate (PGP). Sixth, phosphatidylglycerophosphatase and protein-tyrosine phosphatase dephosphorylates PGP to form phosphatidylglycerol (PG). Last, cardiolipin synthase catalyzes the synthesis of cardiolipin by transferring a phosphatidyl group from a second CDP-diacylglycerol to PG. It requires a divalent metal cation cofactor.

## References
PMID 3027100, PMID 3755721, PMID 3015943, PMID 1721057, PMID 16682971, PMID 16141072